De Novo Triacylglycerol Biosynthesis TG(16:1(9Z)/18:3(6Z,9Z,12Z)/18:3(6Z,9Z,12Z)) (SMP0021465, PW022340)

Organism: Homo sapiens
Category: Metabolite Pathway / Metabolic

Reactions and transport
1. NADH + Dihydroxyacetone phosphate + Hydrogen Ion => NAD + Glycerol 3-phosphate; catalysed by Glycerol-3-phosphate dehydrogenase [NAD(+)], cytoplasmic (GPD1)
2. Palmitoleyl-CoA + Glycerol 3-phosphate => Coenzyme A + LPA(16:1(9Z)/0:0); catalysed by Glycerol-3-phosphate acyltransferase 1, mitochondrial (GPAM)
3. LPA(16:1(9Z)/0:0) + gamma-Linolenoyl-CoA => Coenzyme A + PA(16:1(9Z)/18:3(6Z,9Z,12Z)); catalysed by 1-acyl-sn-glycerol-3-phosphate acyltransferase alpha (AGPAT1)
4. PA(16:1(9Z)/18:3(6Z,9Z,12Z)) + Water => DG(16:1(9Z)/18:3(6Z,9Z,12Z)/0:0) + Phosphate; catalysed by Phosphatidate phosphatase LPIN1 (LPIN1)
5. DG(16:1(9Z)/18:3(6Z,9Z,12Z)/0:0) + gamma-Linolenoyl-CoA => Coenzyme A + TG(16:1(9Z)/18:3(6Z,9Z,12Z)/18:3(6Z,9Z,12Z)); catalysed by Diacylglycerol O-acyltransferase 1 (DGAT1)

Linked pathways
Glycolysis via Dihydroxyacetone phosphate

Proteins
Glycerol-3-phosphate acyltransferase 1, mitochondrial (GPAM, Q9HCL2); Glycerol-3-phosphate dehydrogenase [NAD(+)], cytoplasmic (GPD1, P21695); 1-acyl-sn-glycerol-3-phosphate acyltransferase alpha (AGPAT1, Q99943); Diacylglycerol O-acyltransferase 1 (DGAT1, O75907); Phosphatidate phosphatase LPIN1 (LPIN1, Q14693)

Metabolites
Coenzyme A; DG(16:1(9Z)/18:3(6Z,9Z,12Z)/0:0); Dihydroxyacetone phosphate; Glycerol 3-phosphate; Hydrogen Ion; LPA(16:1(9Z)/0:0); NAD; NADH; PA(16:1(9Z)/18:3(6Z,9Z,12Z)); Palmitoleyl-CoA; Phosphate; TG(16:1(9Z)/18:3(6Z,9Z,12Z)/18:3(6Z,9Z,12Z)); Water; gamma-Linolenoyl-CoA

Description
A triglyceride (TG, triacylglycerol, TAG, or triacylglyceride) is an ester derived from glycerol and three fatty acids. Triglycerides are the main constituents of body fat in humans and other animals, as well as vegetable fat. They are also present in the blood to enable the bidirectional transference of adipose fat and blood glucose from the liver, and are a major component of human skin oils. (Wikipedia) De novo biosynthesis of triglycerides is also known as the phosphatidic acid pathway, and it is mainly associated with the liver and adipose tissue. All membrane-localized enzymes are coloured dark green in the image. First, dihydroxyacetone phosphate (or glycerone phosphate) from glycolysis is used by the cytosolic enzyme glycerol-3-phosphate dehydrogenase [NAD(+)] to synthesize sn-glycerol 3-phosphate. Second, the mitochondrial outer membrane enzyme glycerol-3-phosphate acyltransferase esterifies an acyl-group to the sn-1 position of sn-glycerol 3-phosphate to form 1-acyl-sn-glycerol 3-phosphate (lysophosphatidic acid or LPA). The next three steps are localized to the endoplasmic reticulum membrane. The enzyme 1-acyl-sn-glycerol-3-phosphate acyltransferase converts LPA into phosphatidic acid (1,2-diacyl-sn-glycerol 3-phosphate) by esterifying an acyl-group to the sn-2 position of the glycerol backbone. Next, magnesium-dependent phosphatidate phosphatase catalyzes the conversion of phosphatidic acid into diacylglycerol. Last, the enzyme diacylglycerol O-acyltransferase synthesizes triacylglycerol from diacylglycerol and a fatty acyl-CoA.

References
PMID 18238778, PMID 21873652, PMID 16214399, PMID 8944226, PMID 24549054, PMID 7772607, PMID 14702039, PMID 17974005